Path2Models BMID000000140935: Ascorbate and aldarate metabolism
Organism: Oceanobacillus iheyensis (strain DSM 14371 / JCM 11309 / KCTC 3954 / HTE831)
12 reactions and 23 genes.
The model assigns no subsystems; reactions are grouped by the KEGG pathway of their KEGG reaction, so a group may be only a fragment of its pathway. Arrows are two-way because the pipeline did not curate directions.

1. R07671, EC 2.7.1.69
   ascorbate + Protein N(pi)-phospho-L-histidine <-> Protein histidine + L-ascorbate-6-phosphate  (intracellular)
   Genes: OB3414 or OB3415 or OB3416
   KEGG R07671

2. L-gulono-1,4-lactone:oxygen 2-oxidoreductase, EC 1.1.3.24, 1.1.3.8
   dioxygen + L-gulono-1,4-lactone <-> hydrogen peroxide + L-xylo-hex-3-ulono-1,4-lactone  (intracellular)
   Genes: OB1711 or MetaCyc_GI2A_1790_MONOMER
   KEGG R03184

3. R00647, EC 1.1.3.8
   H(+) + ascorbate <-> L-xylo-hex-3-ulono-1,4-lactone  (intracellular)
   Genes: OB1711
   KEGG R00647

4. L-ribulose-5-phosphate 4-epimerase, EC 5.1.3.4
   D-xylulose 5-phosphate(2-) <-> L-ribulose 5-phosphate(2-)  (intracellular)
   Genes: OB2798 or MetaCyc_GI2A_2887_MONOMER
   KEGG R05850

5. D-glucarate hydro-lyase, EC 4.2.1.40
   H2O + 2-dehydro-3-deoxy-D-glucarate(2-) <-> D-glucarate  (intracellular)
   Genes: OB2836
   KEGG R08056

6. D-Glucarate hydro-lyase, EC 4.2.1.40
   H2O + 5-dehydro-4-deoxy-D-glucarate(2-) <-> D-glucarate  (intracellular)
   Genes: OB2836 or MetaCyc_GI2A_2926_MONOMER
   KEGG R02752

7. D-Glucuronolactone:NAD+ oxidoreductase, EC 1.2.1.3
   3 H(+) + NADH(2-) + D-glucarate <-> D-glucurono-6,3-lactone + 2 H2O + NAD(+)  (intracellular)
   Genes: OB0222 or OB0484 or OB0861 or OB1857 or OB2534 or OB2707 or OB2840
   KEGG R02957

8. UDP-glucose:NAD+ 6-oxidoreductase, EC 1.1.1.22
   H2O + UDP-D-glucose(2-) + 2 NAD(+) <-> 3 H(+) + 2 NADH(2-) + UDP-alpha-D-glucuronate(3-)  (intracellular)
   Genes: OB2884 or OB2929 or MetaCyc_GI2A_2974_MONOMER
   KEGG R00286

9. L-galactose:NAD+ 1-oxidoreductase, EC 1.1.1.122, 1.1.1.316
   H(+) + NADH(2-) + L-galactono-1,4-lactone <-> L-galactopyranose + NAD(+)  (intracellular)
   Genes: OB0307
   KEGG R07675

10. 5-Dehydro-4-deoxy-D-glucarate tartronate-semialdehyde-lyase, EC 4.1.2.20
   pyruvate + 2-hydroxy-3-oxopropanoate <-> 5-dehydro-4-deoxy-D-glucarate(2-)  (intracellular)
   KEGG R02754

11. 5-Dehydro-4-deoxy-D-glucarate hydro-lyase (decarboxylating), EC 4.2.1.41
   H(+) + 5-dehydro-4-deoxy-D-glucarate(2-) <-> CO(2) + H2O + 2,5-dioxopentanoate  (intracellular)
   Genes: OB2841 or MetaCyc_GI2A_2931_MONOMER
   KEGG R02279

12. 2,5-dioxopentanoate:NADP+ 5-oxidoreductase, EC 1.2.1.-, 1.2.1.26, 1.2.1.3
   H2O + NADP(+) + 2,5-dioxopentanoate <-> 2 H(+) + 2-oxoglutarate + NADPH  (intracellular)
   Genes: OB0222 or OB0484 or OB0861 or OB1857 or OB2534 or OB2707 or OB2840 or MetaCyc_GI2A_2326_MONOMER
   KEGG R00264